One subsystem of AGORA2 Escherichia coli ATCC 8739, a genome-scale metabolic model of Escherichia coli ATCC 8739, version 2.01: 11 reactions and 10 genes.

1. 1-Phosphatidyl-1D-Myo-Inositol-3, 4-Bisphosphate 4-Phosphohydrolase, EC 3.1.3.66
   H2O + 1-phosphatidyl-1D-myo-inositol 3,4-bisphosphate(5-) -> 1-phosphatidyl-1D-myo-inositol 3-phosphate(3-) + phosphate  (cytosol)
   Genes: ECOLC_RS20395
   Rhea 17196; KEGG R07299

2. Inositol-1, 4, 5-Trisphosphate 3-Kinase
   ATP + 1D-myo-inositol 1,4,5-trisphosphate(6-) -> ADP + H+ + 1D-myo-inositol 1,3,4,5-tetrakisphosphate(8-)  (cytosol)
   Genes: ECOLC_RS14405 or WP_000570540.1
   MetaNetX MNXR101564

3. Inositol-1, 3, 4, 5-Trisphosphate 5-Phosphatase
   H2O + 1D-myo-inositol 1,3,4,5-tetrakisphosphate(8-) -> 1D-myo-inositol 1,3,4-trisphosphate(6-) + phosphate  (cytosol)
   Genes: WP_000589409.1
   MetaNetX MNXR100889

4. Inositol-1, 4, 5-Trisphosphate 5-Phosphatase
   H2O + 1D-myo-inositol 1,4,5-trisphosphate(6-) -> (1R,2R,3R,4R,5R,6S)-2,3,5,6-tetrahydroxy-4-(phosphonatooxy)cyclohexyl phosphate + phosphate  (cytosol)
   Genes: WP_000589409.1
   MetaNetX MNXR101565

5. Myo-Inositol 1-Phosphatase, EC 3.1.3.25
   H2O + 1D-myo-inositol 1-phosphate(2-) -> myo-inositol + phosphate  (cytosol)
   Genes: ECOLC_RS06155
   Rhea 27673; KEGG R01185; MetaNetX MNXR101570

6. Inositol-3, 4-Bisphosphate 4-Phosphatase, EC 3.1.3.66
   H2O + 1D-myo-Inositol 3,4-bisphosphate -> 1D-myo-inositol 3-phosphate(2-) + phosphate  (cytosol)
   Genes: ECOLC_RS20395
   MetaNetX MNXR100776

7. Myo-Inositol 3-Phosphatase, EC 3.1.3.25
   H2O + 1D-myo-inositol 3-phosphate(2-) -> myo-inositol + phosphate  (cytosol)
   Genes: ECOLC_RS06155
   Rhea 30742; KEGG R01187; MetaNetX MNXR101574

8. Myo-Inositol 4-Phosphatase, EC 3.1.3.25
   H2O + 1D-myo-inositol 4-phosphate(2-) -> myo-inositol + phosphate  (cytosol)
   Genes: ECOLC_RS06155
   Rhea 30738; KEGG R01186; MetaNetX MNXR101579

9. myo-Inositol-hexakisphosphate 6-phosphohydrolase
   H2O + myo-inositol hexakisphosphate(12-) <-> myo-inositol 1,3,4,5,6-pentakisphosphate(10-) + phosphate  (cytosol)
   Genes: ECOLC_RS19705 or WP_001132955.1

10. Phosphatidylinositol-3,4,5-trisphosphate 3-phosphohydrolase
   H2O + 1-phosphatidyl-1D-myo-inositol 3,4,5-trisphosphate(7-) <-> phosphatidylinositol 4,5-bisphosphate + phosphate  (cytosol)
   Genes: WP_000491501.1

11. ATP:1-phosphatidyl-1D-myo-inositol-4-phosphate 5-phosphotransferase
   ATP + 1-phosphatidyl-1D-myo-inositol 4-phosphate(3-) <-> ADP + H+ + phosphatidylinositol 4,5-bisphosphate  (cytosol)
   Genes: WP_000818618.1 or WP_000193393.1

Subsystem: Inositol phosphate metabolism